One subsystem of bin_013 (David-Lee86/min-com-choc), a genome-scale metabolic model of an organism or community that the file does not name: 3 reactions and 1 gene.

reaction | equation | compartment | EC | gene rule | PMID
(KDO)2-lipid IVA (2-8) 3-deoxy-D-manno-octulosonic acid transferase | CMP-3-deoxy-β-D-manno-octulosonate + α-Kdo-(2->4)-α-Kdo-(2->6)-lipid IVA (E. coli) → α-Kdo-(2->8)-α-Kdo-(2->4)-α-Kdo-(2->6)-lipid IVA + CMP + H+ | cytosol | - | bin_013_contig34_42014_43291_+ | -
(KDO)3-lipid IVA (2-4) 3-deoxy-D-manno-octulosonic acid transferase | CMP-3-deoxy-β-D-manno-octulosonate + α-Kdo-(2->8)-α-Kdo-(2->4)-α-Kdo-(2->6)-lipid IVA → α-Kdo-(2->8)-[α-Kdo-(2->4)]-α-Kdo-(2->4)-α-Kdo-(2->6)-lipid IVA + CMP + H+ | cytosol | - | bin_013_contig34_42014_43291_+ | -
(KDO)3-lipid IVA (2->4) 3-deoxy-D-manno-octulosonic acid transferase | CMP-3-deoxy-β-D-manno-octulosonate + α-Kdo-(2->4)-α-Kdo-(2->6)-lipid IVA (E. coli) → α-Kdo-(2->4)-α-Kdo-(2->4)-α-Kdo-(2->6)-lipid IVA + CMP + H+ | cytosol | - | bin_013_contig34_42014_43291_+ | -

Subsystem: Kdo transfer to lipid IVA III (Chlamydia)